Transport in an organism or community that the file does not name
Subsystem of CS_bin_15_pep (JianfengLiu1/Biohydrogen_GEMs_iMeta), a genome-scale metabolic model of an organism or community that the file does not name. It holds 56 reactions and 20 genes.
The model file names no subsystems; reactions are grouped by the subsystem or pathway that their identifiers have in BiGG, VMH, KEGG or MetaCyc, so a group may be only a fragment of its pathway.

1. 3  AMP transport inout via proton symport (3AMPt6)
   3 AMP [extracellular space] + H+ [extracellular space] -> 3 AMP [cytosol] + H+ [cytosol]

2. Acetoin transport via ABC system (ACTNabc)
   R Acetoin [extracellular space] + ATP [cytosol] + H2O [cytosol] -> R Acetoin [cytosol] + ADP [cytosol] + H+ [cytosol] + Phosphate [cytosol]
   Genes: CS_bin_15_GM001554

3. Dipeptide transport via ABC system ala-gln (ALAGLNtr)
   Ala-Gln [extracellular space] + ATP [cytosol] + H2O [cytosol] -> ADP [cytosol] + Ala-Gln [cytosol] + H+ [cytosol] + Phosphate [cytosol]
   Genes: CS_bin_15_GM001692

4. Dipeptide transport via ABC system ala-gly (ALAGLYtr)
   L-alanylglycine [extracellular space] + ATP [cytosol] + H2O [cytosol] -> ADP [cytosol] + L-alanylglycine [cytosol] + H+ [cytosol] + Phosphate [cytosol]
   Genes: CS_bin_15_GM001692

5. Dipeptide transport via ABC system ala-his (ALAHIStr)
   Ala-His [extracellular space] + ATP [cytosol] + H2O [cytosol] -> ADP [cytosol] + Ala-His [cytosol] + H+ [cytosol] + Phosphate [cytosol]
   Genes: CS_bin_15_GM001692

6. Dipeptide transport via ABC system ala-leu (ALALEUt)
   Ala-Leu [extracellular space] + ATP [cytosol] + H2O [cytosol] -> ADP [cytosol] + Ala-Leu [cytosol] + H+ [cytosol] + Phosphate [cytosol]
   Genes: CS_bin_15_GM001692

7. Dipeptide transport via ABC system ala-thr (ALATHRtr)
   Ala-L-Thr-L [extracellular space] + ATP [cytosol] + H2O [cytosol] -> ADP [cytosol] + Ala-L-Thr-L [cytosol] + H+ [cytosol] + Phosphate [cytosol]
   Genes: CS_bin_15_GM001692

8. L-alanine transport via ABC system (ALAabc)
   L-Alanine [extracellular space] + ATP [cytosol] + H2O [cytosol] -> ADP [cytosol] + L-Alanine [cytosol] + H+ [cytosol] + Phosphate [cytosol]
   Genes: CS_bin_15_GM001315

9. L-aspartate transport via ABC system (ASPabc), EC 3.6.3.21
   L-Aspartate [extracellular space] + ATP [cytosol] + H2O [cytosol] -> ADP [cytosol] + L-Aspartate [cytosol] + H+ [cytosol] + Phosphate [cytosol]
   Genes: CS_bin_15_GM001315

10. Cadminum transport out via antiport (CD2t4)
   Cadmium [cytosol] + H+ [extracellular space] + Potassium [extracellular space] -> Cadmium [extracellular space] + H+ [cytosol] + Potassium [cytosol]
   Genes: CS_bin_15_GM001421

11. Cobalt (Co+2) transport via diffusion (extracellular to cytoplasm) (COBALTt5)
   Co2+ [cytosol] <-> Co2+ [extracellular space]
   Genes: CS_bin_15_GM001879

12. Cytosine transport in via proton symport (CSNt2)
   Cytosine [extracellular space] + H+ [extracellular space] -> Cytosine [cytosol] + H+ [cytosol]

13. L-cysteine transport via ABC system (CYSabc), EC 3.6.3.21
   ATP [cytosol] + L-Cysteine [extracellular space] + H2O [cytosol] -> ADP [cytosol] + L-Cysteine [cytosol] + H+ [cytosol] + Phosphate [cytosol]
   Genes: CS_bin_15_GM001315 or CS_bin_15_GM001983

14. Major Facilitator(MFS) TCDB:2.A.1.14.6 (Clt)
   Chloride [extracellular space] <-> Chloride [cytosol]
   Genes: CS_bin_15_GM001712

15. Copper transport via ABC system (Cuabc), EC 3.6.3.4
   ATP [cytosol] + Copper [extracellular space] + H2O [cytosol] -> ADP [cytosol] + Copper [cytosol] + H+ [cytosol] + Phosphate [cytosol]

16. Dodecanoate transport via proton symport (DDCAt2pp)
   Dodecanoate (n-C12:0) [periplasm] + H+ [periplasm] -> Dodecanoate (n-C12:0) [cytosol] + H+ [cytosol]

17. Dipeptide transport via ABC system  ala asp (DIPEPabc1)
   Ala L asp L [extracellular space] + ATP [cytosol] + H2O [cytosol] -> ADP [cytosol] + Ala L asp L [cytosol] + H+ [cytosol] + Phosphate [cytosol]
   Genes: CS_bin_15_GM001692 or (CS_bin_15_GM000552 and CS_bin_15_GM001398)

18. Dipeptide transport via ABC system  gly glu (DIPEPabc10)
   ATP [cytosol] + Gly glu L [extracellular space] + H2O [cytosol] -> ADP [cytosol] + Gly glu L [cytosol] + H+ [cytosol] + Phosphate [cytosol]
   Genes: CS_bin_15_GM001692 or (CS_bin_15_GM000552 and CS_bin_15_GM001398)

19. Dipeptide transport via ABC system  met ala (DIPEPabc12)
   ATP [cytosol] + H2O [cytosol] + Met L ala L C8H16N2O3S [extracellular space] -> ADP [cytosol] + H+ [cytosol] + Met L ala L C8H16N2O3S [cytosol] + Phosphate [cytosol]
   Genes: CS_bin_15_GM001692 or (CS_bin_15_GM000552 and CS_bin_15_GM001398)

20. Dipeptide transport via ABC system  gly asp (DIPEPabc13)
   ATP [cytosol] + Gly asp L [extracellular space] + H2O [cytosol] -> ADP [cytosol] + Gly asp L [cytosol] + H+ [cytosol] + Phosphate [cytosol]
   Genes: CS_bin_15_GM001692 or (CS_bin_15_GM000552 and CS_bin_15_GM001398)

21. Dipeptide transport via ABC system  gly pro L (DIPEPabc14)
   ATP [cytosol] + Gly pro L C7H12N2O3 [extracellular space] + H2O [cytosol] -> ADP [cytosol] + Gly pro L C7H12N2O3 [cytosol] + H+ [cytosol] + Phosphate [cytosol]
   Genes: CS_bin_15_GM001692 or (CS_bin_15_GM000552 and CS_bin_15_GM001398)

22. Dipeptide transport via ABC system  cgly (DIPEPabc15)
   ATP [cytosol] + Cys Gly [extracellular space] + H2O [cytosol] -> ADP [cytosol] + Cys Gly [cytosol] + H+ [cytosol] + Phosphate [cytosol]
   Genes: CS_bin_15_GM001692 or (CS_bin_15_GM000552 and CS_bin_15_GM001398)

23. Dipeptide transport via ABC system  ala glu (DIPEPabc3)
   Ala L glu L [extracellular space] + ATP [cytosol] + H2O [cytosol] -> ADP [cytosol] + Ala L glu L [cytosol] + H+ [cytosol] + Phosphate [cytosol]
   Genes: CS_bin_15_GM001692 or (CS_bin_15_GM000552 and CS_bin_15_GM001398)

24. Dipeptide transport via ABC system  gly asn (DIPEPabc8)
   ATP [cytosol] + Gly asn L [extracellular space] + H2O [cytosol] -> ADP [cytosol] + Gly asn L [cytosol] + H+ [cytosol] + Phosphate [cytosol]
   Genes: CS_bin_15_GM001692 or (CS_bin_15_GM000552 and CS_bin_15_GM001398)

25. D galactose transport in via proton symport (GALt2)
   D-Galactose [extracellular space] + H+ [extracellular space] -> D-Galactose [cytosol] + H+ [cytosol]
   Genes: CS_bin_15_GM001818

26. L-glutamine transport via ABC system (GLNabc), EC 3.6.3.21
   ATP [cytosol] + L-Glutamine [extracellular space] + H2O [cytosol] -> ADP [cytosol] + L-Glutamine [cytosol] + H+ [cytosol] + Phosphate [cytosol]
   Genes: CS_bin_15_GM001315 or CS_bin_15_GM001983

27. L-glutamate transport via ABC system (GLUabc), EC 3.6.3.21
   ATP [cytosol] + L-Glutamate [extracellular space] + H2O [cytosol] -> ADP [cytosol] + L-Glutamate [cytosol] + H+ [cytosol] + Phosphate [cytosol]
   Genes: CS_bin_15_GM001315

28. Gly-Cys ABC transporters (GLYCYSabc)
   ATP [cytosol] + Gly-Cys [extracellular space] + H2O [cytosol] -> ADP [cytosol] + Gly-Cys [cytosol] + Phosphate [cytosol]
   Genes: CS_bin_15_GM001692

29. Dipeptide transport via ABC system gly-gln (GLYGLNtr)
   ATP [cytosol] + Gly-Gln [extracellular space] + H2O [cytosol] -> ADP [cytosol] + Gly-Gln [cytosol] + H+ [cytosol] + Phosphate [cytosol]
   Genes: CS_bin_15_GM001692

30. Tripeptide transport (GLYGLYGLNtr)
   ATP [cytosol] + Glycine-glycine-glutamine tripeptide [extracellular space] + H2O [cytosol] -> ADP [cytosol] + Glycine-glycine-glutamine tripeptide [cytosol] + H+ [cytosol] + Phosphate [cytosol]
   Genes: CS_bin_15_GM001692

31. Gly-Leu ABC transporters (GLYLEUtr)
   ATP [cytosol] + Gly-Leu [extracellular space] + H2O [cytosol] -> ADP [cytosol] + Gly-Leu [cytosol] + Phosphate [cytosol]
   Genes: CS_bin_15_GM001692

32. Dipeptide transport via ABC system gly-met (GLYMETtr)
   ATP [cytosol] + Gly-Met [extracellular space] + H2O [cytosol] -> ADP [cytosol] + Gly-Met [cytosol] + H+ [cytosol] + Phosphate [cytosol]
   Genes: CS_bin_15_GM001692

33. Gly-Phe ABC transporters (GLYPHEtr)
   ATP [cytosol] + Gly-Phe [extracellular space] + H2O [cytosol] -> ADP [cytosol] + Gly-Phe [cytosol] + Phosphate [cytosol]
   Genes: CS_bin_15_GM001692

34. Gly-Try ABC transporters (GLYTYRabc)
   ATP [cytosol] + Gly-Tyr [extracellular space] + H2O [cytosol] -> ADP [cytosol] + Gly-Tyr [cytosol] + Phosphate [cytosol]
   Genes: CS_bin_15_GM001692

35. Glutathione transport (GTHRDt2_1)
   ATP [cytosol] + Reduced glutathione [extracellular space] + H2O [cytosol] -> ADP [cytosol] + Reduced glutathione [cytosol] + H+ [cytosol] + Phosphate [cytosol]
   Genes: CS_bin_15_GM001315 or CS_bin_15_GM001943 or CS_bin_15_GM001983

36. H2s transport (diffusion) (H2St1)
   Hydrogen sulfide [cytosol] <-> Hydrogen sulfide [extracellular space]
   Genes: none (spontaneous)

37. L-histidine transport via ABC system (HISabc), EC 3.6.3.21
   ATP [cytosol] + H2O [cytosol] + L-Histidine [extracellular space] -> ADP [cytosol] + H+ [cytosol] + L-Histidine [cytosol] + Phosphate [cytosol]
   Genes: CS_bin_15_GM001315

38. L-isoleucine transport via ABC system (ILEabc)
   ATP [cytosol] + H2O [cytosol] + L-Isoleucine [extracellular space] -> ADP [cytosol] + H+ [cytosol] + L-Isoleucine [cytosol] + Phosphate [cytosol]
   Genes: CS_bin_15_GM001315

39. L-leucine transport via ABC system (LEUabc)
   ATP [cytosol] + H2O [cytosol] + L-Leucine [extracellular space] -> ADP [cytosol] + H+ [cytosol] + L-Leucine [cytosol] + Phosphate [cytosol]
   Genes: CS_bin_15_GM001315

40. Tripeptide transport (LYSGLUGLYtr)
   ATP [cytosol] + H2O [cytosol] + Lysine-glutamine-glycine tripeptide [extracellular space] -> ADP [cytosol] + H+ [cytosol] + Lysine-glutamine-glycine tripeptide [cytosol] + Phosphate [cytosol]
   Genes: CS_bin_15_GM001692

41. D-methionine transport via ABC system (METDabc)
   ATP [cytosol] + H2O [cytosol] + D-Methionine [extracellular space] -> ADP [cytosol] + H+ [cytosol] + D-Methionine [cytosol] + Phosphate [cytosol]
   Genes: CS_bin_15_GM001983

42. L-methionine transport via ABC system (METabc)
   ATP [cytosol] + H2O [cytosol] + L-Methionine [extracellular space] -> ADP [cytosol] + H+ [cytosol] + L-Methionine [cytosol] + Phosphate [cytosol]
   Genes: CS_bin_15_GM001315 or CS_bin_15_GM001983

43. Magnesium transport in/out via permease (no H+) (MGt5)
   Magnesium [cytosol] <-> Magnesium [extracellular space]
   Genes: CS_bin_15_GM000231 or CS_bin_15_GM000378 or CS_bin_15_GM001879

44. Manganese transport via ABC system (MNabc), EC 3.6.3.35
   ATP [cytosol] + H2O [cytosol] + Manganese [extracellular space] -> ADP [cytosol] + H+ [cytosol] + Manganese [cytosol] + Phosphate [cytosol]
   Genes: CS_bin_15_GM001647

45. NADH: quinone oxidoreductas, NQR-type (NADHNQR)
   4 H+ [cytosol] + Sodium [cytosol] + Nicotinamide adenine dinucleotide - reduced [cytosol] + Ubiquinone-8 [cytosol] -> 3 H+ [periplasm] + Sodium [periplasm] + Nicotinamide adenine dinucleotide [cytosol] + Ubiquinol-8 [cytosol]
   Genes: CS_bin_15_GM001379 and CS_bin_15_GM001380 and CS_bin_15_GM001382 and CS_bin_15_GM001383 and CS_bin_15_GM001384

46. Potassium/sodium symport system (periplasm) (NAKt2pp)
   Potassium [periplasm] + Sodium [periplasm] -> Potassium [cytosol] + Sodium [cytosol]
   Genes: CS_bin_15_GM000066

47. Nickel transport via ABC system (NIabc), EC 3.6.3.24
   ATP [cytosol] + H2O [cytosol] + Nickel [extracellular space] -> ADP [cytosol] + H+ [cytosol] + Nickel [cytosol] + Phosphate [cytosol]
   Genes: CS_bin_15_GM001315

48. L-proline transport via ABC system (PROabc)
   ATP [cytosol] + H2O [cytosol] + L-Proline [extracellular space] -> ADP [cytosol] + H+ [cytosol] + Phosphate [cytosol] + L-Proline [cytosol]
   Genes: CS_bin_15_GM001315

49. Putrescine transport via ABC system (PTRCabc), EC 3.6.3.31
   ATP [cytosol] + H2O [cytosol] + Putrescine [extracellular space] -> ADP [cytosol] + H+ [cytosol] + Phosphate [cytosol] + Putrescine [cytosol]
   Genes: CS_bin_15_GM001983

50. Tripeptide transport (SERGLUGLNtr)
   ATP [cytosol] + H2O [cytosol] + Serine-glutamine-glycine tripeptide [extracellular space] -> ADP [cytosol] + H+ [cytosol] + Phosphate [cytosol] + Serine-glutamine-glycine tripeptide [cytosol]
   Genes: CS_bin_15_GM001692

51. Spermidine transport via ABC system (SPMDabc), EC 3.6.3.31
   ATP [cytosol] + H2O [cytosol] + Spermidine [extracellular space] -> ADP [cytosol] + H+ [cytosol] + Phosphate [cytosol] + Spermidine [cytosol]
   Genes: CS_bin_15_GM001983

52. Sulfur diffusion (St)
   Sulfur [extracellular space] <-> Sulfur [cytosol]
   Genes: none (spontaneous)

53. L-valine transport via ABC system (VALabc)
   ATP [cytosol] + H2O [cytosol] + L-Valine [extracellular space] -> ADP [cytosol] + H+ [cytosol] + Phosphate [cytosol] + L-Valine [cytosol]
   Genes: CS_bin_15_GM001315

54. Zinc transport out via antiport (ZN2t4)
   H+ [extracellular space] + Potassium [extracellular space] + Zinc [cytosol] -> H+ [cytosol] + Potassium [cytosol] + Zinc [extracellular space]
   Genes: CS_bin_15_GM001421

Boundary reactions, extracellular space, leaves the system: Pimelate; Folate.